A KEGG organism pathway
Organism: Streptococcus suis A7 (serotype 2) (Prokaryotes > Bacteria > Bacilli > Streptococcus)
Genes are placed on KEGG's reference pathway by orthology. The organism may not use every step.

[Reaction sequence 1]
Step 1: L-Serine => O-Acetyl-L-serine. L-Serine + Acetyl-CoA <=> O-Acetyl-L-serine + CoA (R00586, EC 2.3.1.30). Catalysed by serine O-acetyltransferase: SSUA7_1747.
Step 2: O-Acetyl-L-serine + Hydrogen sulfide => L-Cysteine. O-Acetyl-L-serine + Hydrogen sulfide <=> L-Cysteine + Acetate (R00897, EC 2.5.1.47). Catalysed by cysteine synthase: cysM (SSUA7_0395).

[Further reactions]
3'-Phosphoadenylyl sulfate => Adenylyl sulfate. 3'-Phosphoadenylyl sulfate + H2O <=> Adenylyl sulfate + Orthophosphate (R00508, EC 3.1.3.7). Catalysed by bifunctional oligoribonuclease and PAP phosphatase NrnA: SSUA7_1367.
O-Succinyl-L-homoserine + Hydrogen sulfide => Succinate + L-Homocysteine. O-Succinyl-L-homoserine + Hydrogen sulfide <=> L-Homocysteine + Succinate (R01288, EC 2.5.1.48). Catalysed by cystathionine gamma-synthase: SSUA7_1393.
L-Homoserine => O-Succinyl-L-homoserine. Succinyl-CoA + L-Homoserine <=> CoA + O-Succinyl-L-homoserine (R01777, EC 2.3.1.46). Catalysed by homoserine O-succinyltransferase/O-acetyltransferase: SSUA7_1151.

[Other genes on the map]
SSUA7_0204: ABC-type nitrate/sulfonate/bicarbonate transport system, periplasmic component [K15553]
SSUA7_0202: putative ABC-transport protein, membrane component [K15554]
SSUA7_0203: ABC transporter ATP-binding protein [K15555; EC 7.6.2.14]

[Compounds on the reference map, across all species]
Acetate; Succinate; 3'-Phosphoadenylyl sulfate; Adenosine 3',5'-bisphosphate; Sulfate; L-Serine; L-Methionine; Acetaldehyde; Sulfur; Sulfite; L-Cysteine; L-Homocysteine; Adenylyl sulfate; Taurine; L-Homoserine; Hydrogen sulfide; Thiosulfate; Methanethiol; Acrylic acid; Dimethyl sulfide; Propenoyl-CoA; O-Acetyl-L-serine; 3-Hydroxypropanoate; O-Succinyl-L-homoserine; 4-Methylthio-2-oxobutanoic acid; Trithionate; Tetrathionate; S-Methyl-L-methionine; 2-(Methylthio)ethanesulfonate; S,S-Dimethyl-beta-propiothetin; 3-(Methylthio)propanoate; Dimethyl sulfone; Dimethyl sulfoxide; Methanesulfonic acid; Alkanesulfonate; S-Sulfanylglutathione; Polysulfide; 3-(Methylthio)propanoyl-CoA; 3-(Methylthio)acryloyl-CoA; (2R)-2-Hydroxy-4-(methylsulfanyl)butanoate; (2R)-4-(Dimethylsulfaniumyl)-2-hydroxybutanoate; Protein-trisulfide; 3-Aminopropyl(dimethyl)sulfanium; 3-Dimethylsulfoniopropionaldehyde

Name of this pathway: Sulfur metabolism - Streptococcus suis A7 (serotype 2)
KEGG pathway ssf00920
Class: Metabolism > Energy metabolism

Sulfur is an essential element for life and the metabolism of organic sulfur compounds plays an important role in the global sulfur cycle. Sulfur occurs in various oxidation states ranging from +6 in sulfate to -2 in sulfide (H2S). Sulfate reduction can occur in both an energy consuming assimilatory pathway and an energy producing dissimilatory pathway. The assimilatory pathway, which is found in a wide range of organisms, produces reduced sulfur compounds for the biosynthesis of S-containing amino acids and does not lead to direct excretion of sulfide. In the dissimilatory pathway, which is restricted to obligatory anaerobic bacterial and archaeal lineages, sulfate (or sulfur) is the terminal electron acceptor of the respiratory chain producing large quantities of inorganic sulfide. Both pathways start from the activation of sulfate by reaction with ATP to form adenylyl sulfate (APS). In the assimilatory pathway APS is converted to 3'-phosphoadenylyl sulfate (PAPS) and then reduced to sulfite, and sulfite is further reduced to sulfide by the assimilatory sulfite reductase. In the dissimilatory pathway APS is directly reduced to sulfite, and sulfite is further reduced to sulfide by the dissimilatory sulfite reductase. The capacity for oxidation of sulfur is quite widespread among bacteria and archaea, comprising phototrophs and chemolithoautotrophs. The SOX (sulfur-oxidation) system is a well-known sulfur oxidation pathway and is found in both photosynthetic and non-photosynthetic sulfur-oxidizing bacteria. Green sulfur bacteria and purple sulfur bacteria carry out anoxygenic photosynthesis with reduced sulfur compounds such as sulfide and elemental sulfur, as well as thiosulfate (in some species with the SOX system), as the electron donor for photoautotrophic growth. In some chemolithoautotrophic sulfur oxidizers (such as Thiobacillus denitrificans), it has been suggested that dissimilatory sulfur reduction enzymes operate in the reverse direction, forming a sulfur oxidation pathway from sulfite to APS and then to sulfate.

[Modules complete in this genome]
Cysteine biosynthesis, serine => cysteine (M00021)

[Related pathways]
Glycine, serine and threonine metabolism; Cysteine and methionine metabolism; Propanoate metabolism; Methane metabolism; Other carbon fixation pathways
